Cardiolipin Biosynthesis CL(14:1(11Z)/15:1(11Z)/18:1(9Z)/25:1(9Z)) (SMP0009015, PW009873)

Organism: Saccharomyces cerevisiae
Category: Metabolic

Reactions and transport:
1. Hydrogen Ion + Glycerone phosphate + NADPH => NADP + Glycerol 3-phosphate
2. (2E)-Hexadecenoyl-CoA + Glycerol 3-phosphate => Coenzyme A + 1-palmitoylglycerol 3-phosphate; catalyst: Glycerol-3-phosphate O-acyltransferase (GPT2, SCT1)
3. Palmityl-CoA + 1-palmitoylglycerol 3-phosphate => Coenzyme A + PA(14:1(11Z)/15:1(11Z)); catalyst: oleoyl-CoA: lysophosphatidate acyltransferase (LOA1, ALE1, TGL4, SLC1, TGL5)
4. Transport: PA(14:1(11Z)/15:1(11Z)) [Mitochondrial Outer Membrane] => PA(14:1(11Z)/15:1(11Z)) [Inner Membrane]; transporter: Ups1/Mdm35p heterodimer (UPS1, MDM35)
5. Transport: PA(14:1(11Z)/15:1(11Z)) [Endoplasmic Reticulum] => PA(14:1(11Z)/15:1(11Z)) [Mitochondrial Outer Membrane]; transporter: ERMES COMPLEX (MMM1, MDM12, MDM10, MDM34)
6. PA(14:1(11Z)/15:1(11Z)) + Cytidine triphosphate + Hydrogen Ion => CDP-DG(14:1(11Z)/15:1(11Z)) + Pyrophosphate; catalyst: Phosphatidate cytidylyltransferase (CDS1, TAM41); EC 2.7.7.41
7. CDP-DG(14:1(11Z)/15:1(11Z)) + Glycerol 3-phosphate => Cytidine monophosphate + PGP(16:0/16:0) + Hydrogen Ion; catalyst: CDP-diacylglycerol--glycerol-3-phosphate 3-phosphatidyltransferase (PGS1); EC 2.7.8.5
8. Water + PGP(16:0/16:0) => PG(16:0/16:0) + Phosphate; catalyst: Phosphatidylglycerophosphatase GEP4, mitochondrial (GEP4); EC 3.1.3.27
9. CDP-DG(18:1(9Z)/25:1(9Z)) + PG(16:0/16:0) => Cytidine monophosphate + CL(14:1(11Z)/15:1(11Z)/18:1(9Z)/25:1(9Z)) + Hydrogen Ion; catalyst: Cardiolipin synthase (CMP-forming) (CRD1); EC 2.7.8.41
10. CL(14:1(11Z)/15:1(11Z)/18:1(9Z)/25:1(9Z)) => CL(14:1(11Z)/15:1(11Z)/18:1(9Z)/25:1(9Z)) (the change is not specified)
11. CL(14:1(11Z)/15:1(11Z)/18:1(9Z)/25:1(9Z)) => 1-MLCL(0:0/16:0/16:0/16:0); catalyst: lipase Cldp1 (CENPK1137D_3078)
12. 1-MLCL(0:0/16:0/16:0/16:0) => 2-MLCL(16:0/16:0/16:0/0:0)
13. 2-MLCL(16:0/16:0/16:0/0:0) => 2-MLCL(16:0/16:0/16:0/0:0) (the change is not specified)
14. 2-MLCL(16:0/16:0/16:0/0:0) => CL(14:1(11Z)/15:1(11Z)/18:1(9Z)/25:1(9Z)); catalyst: transacylase Taz1p (CENPK1137D_1833)

Proteins:
Glycerol-3-phosphate O-acyltransferase 2 (GPT2, P36148); Glycerol-3-phosphate O-acyltransferase 1 (SCT1, P32784); acyl-CoA:lyso-phospholipid acyltransferase (ALE1, Q08548); Probable 1-acyl-sn-glycerol-3-phosphate acyltransferase (SLC1, P33333); Lipase 4 (TGL4, P36165); Lysophosphatidic acid:oleoyl-CoA acyltransferase 1 (LOA1, Q06508); Lipase 5 (TGL5, Q12043); CDP-diacylglycerol--glycerol-3-phosphate 3-phosphatidyltransferase (PGS1, P25578); Phosphatidate cytidylyltransferase, mitochondrial (TAM41, P53230); Phosphatidylglycerophosphatase GEP4, mitochondrial (GEP4, P38812); Protein UPS1, mitochondrial (UPS1, Q05776); Mitochondrial distribution and morphology protein 34 (MDM34, P53083); Phosphatidate cytidylyltransferase (CDS1, P38221); Mitochondrial distribution and morphology protein 35 (MDM35, O60200); Maintenance of mitochondrial morphology protein 1 (MMM1, P41800); Mitochondrial distribution and morphology protein 10 (MDM10, P18409); Mitochondrial distribution and morphology protein 12 (MDM12, Q92328); Cardiolipin synthase (CMP-forming) (CRD1, Q07560); lipase Cldp1 (CENPK1137D_3078, N1P9W4); transacylase Taz1p (CENPK1137D_1833, N1NWI7)

Metabolites:
(2E)-Hexadecenoyl-CoA; 1-MLCL(0:0/16:0/16:0/16:0); 1-palmitoylglycerol 3-phosphate; 2-MLCL(16:0/16:0/16:0/0:0); CDP-DG(14:1(11Z)/15:1(11Z)); CDP-DG(18:1(9Z)/25:1(9Z)); CL(14:1(11Z)/15:1(11Z)/18:1(9Z)/25:1(9Z)); Coenzyme A; Cytidine monophosphate; Cytidine triphosphate; Glycerol 3-phosphate; Glycerone phosphate; Hydrogen Ion; NADP; NADPH; PA(14:1(11Z)/15:1(11Z)); PG(16:0/16:0); PGP(16:0/16:0); Palmityl-CoA; Phosphate; Pyrophosphate; Water

Summary:
The biosynthesis of cardiolipin (CL) begins in the endoplasmic reticulum. Glycerone phosphate interacts with an NADPH resulting in the release of NADP and glycerol 3-phosphate. Glycerol 3-phosphate reacts with glycerol-3-phosphate O-acyltransferase resulting in the release of 1-acyl-sn-glycerol 3-phosphate (lysophosphatidic acid or LysoPA). The resulting compound reacts with an acyl-CoA via lysophosphatidate acyltransferase, resulting in the release of a phosphatidic acid (PA or 1,2-diacyl-sn-glycerol 3-phosphate). Phosphatidic acid is transported to the mitochondrial outer membrane. Once in, it gets transported into the mitochondrial inner membrane. The phosphatidic acid reacts with cytidine triphosphate through a phosphatidate cytidyltransferase resulting in the release of a CDP-diacylglycerol (CDP-DG). The resulting compound reacts with a glycerol 3-phosphate through a CDP-diacylglycerol-glycerol-3-phosphate 3-phosphatidyltransferase resulting in the release of cytidine monophosphate and phosphatidylglycerophosphate (PGP). PGP reacts with phosphatidylglycerophosphatase GEP4 resulting in the release of phosphatidylglycerol (PG). PG reacts with a CDP-DG through a cardiolipin synthase resulting in the release of CL and cytidine monophosphate. Cardiolipin remodelling begins with the removal of an acyl chain to form 1-monolysocardiolipin (1-MLCL) via the lipase Cld1p. This is followed by the enzyme Taz1p transferring an acyl chain from a phospholipid (e.g. phosphatidylcholine) to reform cardiolipin.